One subsystem of AGORA2 Bacillus cereus BAG2O 2, a genome-scale metabolic model of Bacillus cereus BAG2O 2, version 2.01: 3 reactions and 2 genes.

- 3-Hydroxy-OPC4-CoA + NAD+ <=> 3-Oxo-OPC4-CoA + H+ + NADH in the cytosol. 3-Hydroxy-OPC4-CoA :NAD+ Oxidoreductase, encoded by WP_000486351.1 or ICQ_RS23775.
- 3-Hydroxy-OPC6-CoA + NAD+ <=> 3-Oxo-OPC6-CoA + H+ + NADH in the cytosol. 3-Hydroxy-OPC6-CoA:NAD+ Oxidoreductase, encoded by ICQ_RS23775 or WP_000486351.1.
- 3-Hydroxy-OPC8-CoA + NAD+ <=> 3-Oxo-OPC8-CoA + H+ + NADH in the cytosol. 3-Hydroxy-OPC8-CoA:NAD+ Oxidoreductase, encoded by ICQ_RS23775 or WP_000486351.1.

Subsystem: Fatty acid biosynthesis